One subsystem of SRR9275525.asm1 (Gibbons-Lab/2021_microbiome_course_data), a genome-scale metabolic model of an organism or community that the file does not name: 14 reactions and 16 genes.
The model file names no subsystems; reactions are grouped by the subsystem or pathway that their identifiers have in BiGG, VMH, KEGG or MetaCyc, so a group may be only a fragment of its pathway.

1. ATP synthase (four protons for one ATP) (periplasm), EC 3.6.3.14
   ADP [cytosol] + 4 H+ [periplasm] + Phosphate [cytosol] ⇌ ATP [cytosol] + H2O [cytosol] + 3 H+ [cytosol]
   Genes: (k141_18_46 and k141_18_48) or (k141_18_47 and k141_18_48) or (k141_18_46 and k141_18_47 and k141_18_48)

2. Calcium transport via ABC system, EC 3.6.3.8
   ATP [cytosol] + Calcium [extracellular space] + H2O [cytosol] → ADP [cytosol] + Calcium [cytosol] + H+ [cytosol] + Phosphate [cytosol]
   Genes: k141_25_13

3. NADH dehydrogenase (ubiquinone-8 )
   H+ + NADH + Ubiquinone-8 → NAD+ + Ubiquinol-8  (cytosol)
   Genes: k141_17_18

4. NADPH Quinone Reductase (Ubiquinone-8)
   H+ + NADPH + Ubiquinone-8 → NADP+ + Ubiquinol-8  (cytosol)
   Genes: k141_17_18

5. NAD transhydrogenase, EC 1.6.1.1, 1.6.1.2, 1.6.1.3
   NAD+ + NADPH → NADH + NADP+  (cytosol)
   Genes: k141_15_91 or (k141_15_89 and k141_15_91) or (k141_15_89 and k141_15_90 and k141_15_91)

6. Polyphosphate kinase
   ATP + Phosphate → ADP + Diphosphate  (cytosol)
   Genes: k141_14_50 or k141_17_90

7. Polyphosphate kinase
   ATP + Diphosphate → ADP + Inorganic triphosphate  (cytosol)
   Genes: k141_14_50 or k141_17_90

8. Succinate dehyrdogenase
   FADH2 + Ubiquinone-8 → FAD + Ubiquinol-8  (cytosol)
   Genes: k141_17_73 and k141_17_74

9. Succinate dehydrogenase (irreversible)
   Ubiquinone-8 + Succinate → Fumarate + Ubiquinol-8  (cytosol)
   Genes: k141_17_73 or (k141_17_73 and k141_17_74)

10. Tetrathionate Dehydrogenase ubiquinone 8  periplasm
   Ubiquinol-8 [cytosol] + Tetrathionate [periplasm] → 2 H+ [periplasm] + Ubiquinone-8 [cytosol] + 2 Thiosulfate [periplasm]

11. NAD(P) transhydrogenase (periplasm), EC 1.6.1.1
   2 H+ [periplasm] + NADH [cytosol] + NADP+ [cytosol] → 2 H+ [cytosol] + NAD+ [cytosol] + NADPH [cytosol]
   Genes: k141_15_89 and k141_15_91

12. Thioredoxin reductase (NADPH), EC 1.6.4.5, 1.8.1.9
   H+ + NADPH + Oxidized thioredoxin → NADP+ + Reduced thioredoxin  (cytosol)
   Genes: k141_29_82 or k141_8_11 or (k141_29_82 and k141_8_11)

13. Cytochrome oxidase bd (menaquinol-8: 2 protons) (periplasm)
   2 H+ [cytosol] + Menaquinol 8 [cytosol] + 0.5 O2 [cytosol] → H2O [cytosol] + 2 H+ [periplasm] + Menaquinone 8 [cytosol]
   Genes: k141_17_188

14. NADPH Quinone Reductase (Menaquinone-8)
   H+ + Menaquinone 8 + NADPH → Menaquinol 8 + NADP+  (cytosol)
   Genes: k141_15_64

Genes: k141_18_46, k141_18_48, k141_18_47, k141_25_13, k141_17_188, k141_17_18, k141_15_64, k141_15_91, k141_15_89, k141_15_90, k141_14_50, k141_17_90, k141_17_73, k141_17_74, k141_29_82, k141_8_11

Subsystem: Oxidative Phosphorylation